One subsystem of Path2Models BMID000000142011, a genome-scale metabolic model of Herbaspirillum seropedicae (strain SmR1): 9 reactions and 18 genes.
The model assigns no subsystems; reactions are grouped by the KEGG pathway of their KEGG reaction, so a group may be only a fragment of its pathway. Arrows are two-way because the pipeline did not curate directions.

reaction | equation | compartment | EC | gene rule | PMID
(S)-3-Hydroxybutanoyl-CoA hydro-lyase | H2O + crotonoyl-CoA(4-) <=> (S)-3-hydroxybutanoyl-CoA(4-) | intracellular | 4.2.1.-, 4.2.1.116, 4.2.1.17, 4.2.1.55 | Hsero_3886 or Hsero_4136 or MetaCyc_GCTT_4136_MONOMER | -
(S)-3-Hydroxybutanoyl-CoA:NAD+ oxidoreductase | H(+) + NADH(2-) + acetoacetyl-CoA(4-) <=> (S)-3-hydroxybutanoyl-CoA(4-) + NAD(+) | intracellular | 1.1.1.157, 1.1.1.211, 1.1.1.35 | Hsero_0255 or Hsero_4132 | -
4-Trimethylammoniobutanal:NAD+ 1-oxidoreductase | H2O + NAD(+) + 4-trimethylammoniobutanal <=> 2 H(+) + NADH(2-) + 4-(trimethylammonio)butanoate | intracellular | 1.2.1.3, 1.2.1.47 | Hsero_1022 or Hsero_1896 or Hsero_2254 | -
Butanoyl-CoA:(acceptor) 2,3-oxidoreductase | H(+) + NADH(2-) + crotonoyl-CoA(4-) <=> butanoyl-CoA + NAD(+) | intracellular | 1.3.1.44, 1.3.8.1, 1.3.99.2 | Hsero_2798 or Hsero_3634 | -
Acetyl-CoA:acetyl-CoA C-acetyltransferase | CoA + acetoacetyl-CoA(4-) <=> 2 acetyl-CoA(4-) | intracellular | 2.3.1.16, 2.3.1.9 | Hsero_0239 or Hsero_0926 or Hsero_3820 or Hsero_4008 | -
L-2-aminoadipate:2-oxoglutarate aminotransferase | 2-oxoglutarate + L-2-aminoadipate <=> 2-oxoadipate(2-) + L-glutamate | intracellular | 2.6.1.39 | Hsero_1813 | -
2-Oxoadipate:lipoamde 2-oxidoreductase(decarboxylating and acceptor-succinylating) | 2 H(+) + 2-oxoadipate(2-) + Enzyme N6-(lipoyl)lysine <=> CO(2) + [Dihydrolipoyllysine-residue succinyltransferase] S-glutaryldihydrolipoyllysine | intracellular | 1.2.4.2 | Hsero_2969 | -
Glutaryl-CoA:dihydrolipoamide S-succinyltransferase | dihydrolipoylprotein + glutaryl-CoA(5-) <=> CoA + [Dihydrolipoyllysine-residue succinyltransferase] S-glutaryldihydrolipoyllysine | intracellular | 2.3.1.61 | Hsero_2968 | -
D-Lysine:2-oxocarboxylate aminotransferase | a 2-oxocarboxylate + D-lysinium(1+) <=> a D-amino acid + 6-amino-2-oxohexanoic acid zwitterion | intracellular | 2.6.1.21 | Hsero_4778 | -

Genes: Hsero_0255, Hsero_4132, Hsero_3886, Hsero_4136, MetaCyc_GCTT_4136_MONOMER, Hsero_0239, Hsero_0926, Hsero_3820, Hsero_4008, Hsero_1813, Hsero_4778, Hsero_2969, Hsero_1022, Hsero_1896, Hsero_2254, Hsero_2968, Hsero_2798, Hsero_3634

Subsystem: Lysine degradation